A KEGG organism pathway
Organism: Lysinibacillus sp. MHQ-1 (Prokaryotes > Bacteria > Bacillati > Bacillota)
Projected from a reference pathway through KEGG orthologs, so not all of it need apply to this organism.
Only part of this genome's gene assignments is listed here.

Reactions:
* (3R)-3-Hydroxybutanoyl-[acyl-carrier protein] => But-2-enoyl-[acyl-carrier protein]. (3R)-3-Hydroxybutanoyl-[acyl-carrier protein] <=> But-2-enoyl-[acyl-carrier protein] + H2O (R04428, EC 4.2.1.59). Catalysed by 3-hydroxyacyl-[acyl-carrier-protein] dehydratase: fabZ (OL548_09115).
* (3R)-3-Hydroxyhexanoyl-[acyl-carrier protein] => trans-Hex-2-enoyl-[acp]. (3R)-3-Hydroxyhexanoyl-[acyl-carrier protein] <=> trans-Hex-2-enoyl-[acp] + H2O (R04954, EC 4.2.1.59). Catalysed by 3-hydroxyacyl-[acyl-carrier-protein] dehydratase: fabZ.
* (3R)-3-Hydroxyoctanoyl-[acyl-carrier protein] => trans-Oct-2-enoyl-[acp]. (3R)-3-Hydroxyoctanoyl-[acyl-carrier protein] <=> trans-Oct-2-enoyl-[acp] + H2O (R04537, EC 4.2.1.59). Catalysed by 3-hydroxyacyl-[acyl-carrier-protein] dehydratase: fabZ.
* (3R)-3-Hydroxydecanoyl-[acyl-carrier protein] => trans-Dec-2-enoyl-[acp]. (3R)-3-Hydroxydecanoyl-[acyl-carrier protein] <=> trans-Dec-2-enoyl-[acp] + H2O (R04535, EC 4.2.1.59). Catalysed by 3-hydroxyacyl-[acyl-carrier-protein] dehydratase: fabZ.
* (3R)-3-Hydroxydodecanoyl-[acyl-carrier protein] => trans-Dodec-2-enoyl-[acp]. (3R)-3-Hydroxydodecanoyl-[acyl-carrier protein] <=> trans-Dodec-2-enoyl-[acp] + H2O (R04965, EC 4.2.1.59). Catalysed by 3-hydroxyacyl-[acyl-carrier-protein] dehydratase: fabZ.
* (3R)-3-Hydroxytetradecanoyl-[acyl-carrier protein] => trans-Tetradec-2-enoyl-[acp]. (3R)-3-Hydroxytetradecanoyl-[acyl-carrier protein] <=> trans-Tetradec-2-enoyl-[acp] + H2O (R04568, EC 4.2.1.59). Catalysed by 3-hydroxyacyl-[acyl-carrier-protein] dehydratase: fabZ.
* (3R)-3-Hydroxypalmitoyl-[acyl-carrier protein] => trans-Hexadec-2-enoyl-[acp]. (3R)-3-Hydroxypalmitoyl-[acyl-carrier protein] <=> trans-Hexadec-2-enoyl-[acp] + H2O (R04544, EC 4.2.1.59). Catalysed by 3-hydroxyacyl-[acyl-carrier-protein] dehydratase: fabZ.
* (3R)-3-Hydroxyoctadecanoyl-[acyl-carrier protein] => (2E)-Octadecenoyl-[acp]. (3R)-3-Hydroxyoctadecanoyl-[acyl-carrier protein] <=> (2E)-Octadecenoyl-[acp] + H2O (R07764, EC 2.3.1.-, 4.2.1.-). Catalysed by 3-hydroxyacyl-[acyl-carrier-protein] dehydratase: fabZ.

This pathway is Fatty acid metabolism - Lysinibacillus sp. MHQ-1.
KEGG pathway lym01212
Class: Pathway map
